filtered-Reactions.tbl (DriesClose/Validation-PaRMMoSaHN): phenylpropanoid biosynthesis
Organism: an organism or community that the file does not name
6 reactions and 1 gene.

- H+ + NADPH + 4-Coumaroyl-CoA ⇌ NADP + CoA + p-Coumaraldehyde in the cytosol. 4-Hydroxycinnamyl aldehyde:NADP+ oxidoreductase (CoA-hydroxycinnamoylating) (EC 1.2.1.44), encoded by BCPNCO_17880.
- NADP + CoA + Caffeyl aldehyde ⇌ H+ + NADPH + Caffeoyl-CoA in the cytosol. Caffeic aldehyde:NADP+ oxidoreductase (CoA-caffeoylating) (EC 1.2.1.44), encoded by BCPNCO_17880.
- NADP + CoA + Ferulaldehyde ⇌ H+ + NADPH + Feruloyl-CoA in the cytosol. Coniferyl aldehyde:NADP+ oxidoreductase (CoA-feruloylating) (EC 1.2.1.44), encoded by BCPNCO_17880. KEGG R02193; MetaNetX MNXR107366.
- H+ + NADPH + Sinapoyl-CoA ⇌ NADP + CoA + Sinapaldehyde in the cytosol. sinapoyl aldehyde:NADP+ oxidoreductase (CoA-sinapoylating) (EC 1.2.1.44), encoded by BCPNCO_17880. KEGG R02220; MetaNetX MNXR107385.
- NADP + CoA + Cinnamaldehyde ⇌ H+ + NADPH + Cinnamoyl-CoA in the cytosol. cinnamaldehyde:NADP+ oxidoreductase (CoA-cinnamoylating) (EC 1.2.1.44), encoded by BCPNCO_17880. KEGG R02506; MetaNetX MNXR107551.
- NADPH + 5-Hydroxyferuloyl-CoA ⇌ NADP + CoA + 5-Hydroxyconiferaldehyde in the cytosol. cinnamaldehyde:NADP+ oxidoreductase (CoA-cinnamoylating) (EC 1.2.1.44), encoded by BCPNCO_17880. KEGG R06569; MetaNetX MNXR110356.